Nucleotide sugar metabolism in Escherichia coli KTE63
Subsystem of AGORA2 Escherichia coli KTE63, a genome-scale metabolic model of Escherichia coli KTE63, version 2.01. It holds 6 reactions and 15 genes.

reaction | equation | compartment | EC | gene rule | PMID
AGPGT: GTP:alpha-D-glucose-1-phosphate guanylyltransferase | D-Glucose 1-phosphate + GTP + H+ → GDP-glucose + Diphosphate | cytosol | - | WP_000011621.1 or WP_000030749.1 or A1SY_RS04735 or A1SY_RS15230 | -
DDOGE: CDP-3,6-dideoxy-D-glucose 2-epimerase | CDP-3,6-dideoxy-D-glucose ⇌ CDP-3,6-dideoxy-D-mannose | cytosol | - | A1SY_RS00485 or WP_000866670.1 | -
G1PAT: ADP:glucose-1-phosphate adenylyltransferase | ADP + D-Glucose 1-phosphate + H+ ⇌ ADP alpha-D-glucoside(2-) + phosphate | cytosol | - | WP_001090357.1 | -
G1PTT: Glucose-1-Phosphate Thymidylyltransferase | dTTP + D-Glucose 1-phosphate + H+ → dTDP-glucose(2-) + Diphosphate | cytosol | 2.7.7.24 | A1SY_RS00470 or A1SY_RS17860 or WP_000676064.1 or A1SY_RS09695 | -
TDPGDH: DTDPglucose 4, 6-Dehydratase | dTDP-glucose(2-) → dTDP-4-dehydro-6-deoxy-alpha-D-glucose(2-) + H2O | cytosol | 4.2.1.46 | A1SY_RS00475 or WP_001226625.1 | -
R5PPT: ATP:D-ribose-5-phosphate 1-phosphotransferase | ATP + alpha-D-Ribose 5-phosphate ⇌ ADP + H+ + D-Ribose 1,5-bisphosphate | cytosol | - | WP_000068076.1 or A1SY_RS13165 | -

Genes: WP_000011621.1, WP_000030749.1, A1SY_RS04735, A1SY_RS15230, A1SY_RS00485, WP_000866670.1, WP_001090357.1, A1SY_RS00470, A1SY_RS17860, WP_000676064.1, A1SY_RS09695, WP_000068076.1, A1SY_RS13165, A1SY_RS00475, WP_001226625.1